iRC1080-Chapman3 (JamesOrr270/computational_approaches_to_biology): genome-scale metabolic model of an organism or community that the file does not name
File iRC1080-Chapman3.xml in the GitHub repository JamesOrr270/computational_approaches_to_biology.

The model has 2191 reactions, 1706 metabolites and 1086 genes. Metabolites by compartment: cytosol 675, chloroplast 457, mitochondria 265, glyoxysome 75, extra-organism 70, nucleus 50, thylakoid Lumen 45, Golgi Apparatus 26, eyespot 24, flagellum 19.

Subsystems (reactions, genes):
- Glycerolipid metabolism: 348, 49
- Transport, chloroplast: 119, 60
- Transport, mitochondria: 113, 60
- Purine metabolism: 112, 83
- Pyrimidine metabolism: 75, 46
- Glycerophospholipid metabolism: 73, 35
- Transport, extracellular: 65, 40
- Fatty acid biosynthesis: 59, 26
- Porphyrin and chlorophyll metabolism: 53, 49
- Biosynthesis of steroids: 51, 31
- Glycolysis / Gluconeogenesis: 49, 41
- Fatty acid metabolism: 46, 20
- Exchange: 45, 0
- Pyruvate metabolism: 44, 51
- Glycine, serine and threonine metabolism: 33, 38
- Carbon fixation: 33, 37
- Valine, leucine and isoleucine degradation: 33, 21
- Transport, glyoxysome: 32, 22
- Arginine and proline metabolism: 30, 19
- Methionine metabolism: 27, 23
- Phenylalanine, tyrosine and tryptophan biosynthesis: 27, 24
- Demand: 26, 0
- Inositol phosphate metabolism: 26, 13
- N-Glycan biosynthesis: 26, 17
- Histidine metabolism: 25, 12
- Valine, leucine and isoleucine biosynthesis: 25, 15
- Fatty acid elongation in mitochondria: 24, 7
- TCA cycle: 24, 21
- Glutamate metabolism: 23, 24
- Carotenoid biosynthesis: 23, 15
- O-Glycan biosynthesis: 23, 10
- Nitrogen metabolism: 22, 27
- Galactose metabolism: 22, 15
- Glyoxylate metabolism: 22, 33
- Pantothenate and CoA biosynthesis: 21, 18
- Propanoate metabolism: 21, 15
- Alanine and aspartate metabolism: 20, 28
- Butanoate metabolism: 19, 12
- Transport, thylakoid lumen: 18, 4
- Folate biosynthesis: 18, 12
- Pentose phosphate pathway: 18, 16
- Selenoamino acid metabolism: 18, 16
- Nicotinate and nicotinamide metabolism: 17, 12
- One carbon pool by folate: 16, 13
- Retinol metabolism: 16, 12
- Transport, nucleus: 15, 2
- Fructose and mannose metabolism: 15, 17
- Starch and sucrose metabolism: 15, 16
- Cysteine metabolism: 14, 18
- Riboflavin metabolism: 13, 11
- Vitamin B6 metabolism: 13, 11
- Spectral decomposition: 12, 0
- Transport, eyespot: 12, 0
- Biosynthesis of unsaturated fatty acids: 12, 12
- beta-Alanine metabolism: 11, 12
- Drug metabolism - cytochrome P450: 11, 6
- CO2 fixation: 11, 18
- Amino sugar and nucleotide sugar metabolism: 10, 10
- Urea cycle and metabolism of amino groups: 10, 7
- Drug metabolism - other enzymes: 10, 13
- Sphingolipid metabolism: 10, 8
- Cysteine and methionine metabolism: 9, 12
- Sulfur metabolism: 9, 21
- Lysine biosynthesis: 9, 11
- Oxidative phosphorylation: 9, 49
- Reactions with no subsystem: 9, 57
- Glycolysis / Gluconeogenesis;Carbon fixation: 8, 4
- Polyamine metabolism: 8, 7
- Starch metabolism: 7, 20
- Transport, flagella: 7, 6
- Transport, Golgi: 7, 1
- Glutathione metabolism: 7, 5
- Tyrosine metabolism: 7, 8
- Arginine and proline metabolism;Urea cycle and metabolism of amino groups: 6, 4
- Glycolysis / Gluconeogenesis;Alanine and aspartate metabolism: 6, 10
- Valine, leucine and isoleucine degradation;Valine, leucine and isoleucine biosynthesis: 6, 1
- TCA cycle;CO2 fixation: 5, 6
- Cofactor recycling: 4, 10
- Linoleic acid metabolism: 4, 2
- Methionine metabolism;Urea cycle and metabolism of amino groups: 4, 3
- Nitrogen metabolism;Histidine metabolism: 4, 1
- Pentose phosphate pathway;Carbon fixation: 4, 3
- TCA cycle;Carbon fixation;CO2 fixation: 4, 5
- Biomass: 3, 0
- Alanine and aspartate metabolism;Glycine, serine and threonine metabolism: 3, 3
- Ascorbate and aldarate metabolism: 3, 4
- beta-Alanine metabolism;Pyrimidine metabolism: 3, 3
- Glutamate metabolism;Nitrogen metabolism: 3, 3
- Glycine, serine and threonine metabolism;Lysine biosynthesis: 3, 4
- Glyoxylate metabolism;Pyruvate metabolism: 3, 1
- Pyruvate metabolism;Glyoxylate metabolism: 3, 11
- Terpenoid backbone biosynthesis: 3, 1
- Urea degradation: 3, 2
- Alanine and aspartate metabolism;Nitrogen metabolism: 2, 4
- Cysteine metabolism;Sulfur metabolism: 2, 1
- Glutamate metabolism;Glutathione metabolism: 2, 2
- Glutamate metabolism;Nitrogen metabolism;Arginine and proline metabolism: 2, 0
- Glycolysis / Gluconeogenesis;Pyruvate metabolism: 2, 1
- High-mannose type N-glycan biosynthesis: 2, 2
- Methane metabolism: 2, 3
- TCA cycle;Oxidative phosphorylation: 2, 3
- TCA cycle;Pyruvate metabolism;Carbon fixation: 2, 1
- Protein synthesis: 1, 0
- ATP maintenance: 1, 0
- Carbon fixation;Glutamate metabolism;Alanine and aspartate metabolism: 1, 3
- Carbon fixation;Pyruvate metabolism: 1, 3
- Glutamate metabolism;Arginine and proline metabolism: 1, 2
- Glycolysis / Gluconeogenesis;Alanine and aspartate metabolism;Glycine, serine and threonine metabolism: 1, 1
- Glycolysis / Gluconeogenesis;Valine, leucine and isoleucine degradation: 1, 1
- Glyoxylate metabolism;CO2 fixation: 1, 1
- Pyruvate metabolism;CO2 fixation: 1, 6
- Starch and sucrose metabolism;Galactose metabolism: 1, 1
- TCA cycle;Alanine and aspartate metabolism: 1, 1
- Tryptophan metabolism: 1, 2

Biomass reaction spectral decomposition of growth room: photon (380 to 750 nm, visible spectrum) [extra-organism] => 4.11266e-05 photon (281 to 306 nm, UVB) [cytosol] + 0.0754123 photon (406 to 454 nm, indigo/blue) [thylakoid Lumen] + 0.117406 photon (378 to 482 nm, violet/blue) [thylakoid Lumen] + 0.0830332 photon (417 to 472 nm, indigo/blue) [chloroplast] + 0.0941283 photon (451 to 526 nm, blue/green) [eyespot] + 0.20333 photon (608 to 666 nm, orange/red) [chloroplast] + 0.0570026 photon (659 to 684 nm, red) [thylakoid Lumen] + 0.0643077 photon (662 to 691 nm, red) [thylakoid Lumen]

Biomass reaction Biomass (autotrophic): 0.0370622 Acetate [cytosol] + 0.000504182 alpha-Carotene [chloroplast] + 0.273747 L-Alanine [cytosol] + 0.000100836 Antheraxanthin [thylakoid Lumen] + 0.524141 L-Arabinose [cytosol] + 0.150197 L-Arginine [cytosol] + 0.067831 L-Asparagine [cytosol] + 0.067831 L-Aspartate [cytosol] + 0.001185 2'-O-all-cis-5,9,12,15-octadecatetraenoyl-sulfoquinovosyldiacylglycerol (2'-18:4(5,9,12,15)/18:1(11Z)/16:0) [cytosol] + 0.001185 2'-O-all-cis-5,9,12,15-octadecatetraenoyl-sulfoquinovosyldiacylglycerol (2'-18:4(5,9,12,15)/18:1(9Z)/16:0) [cytosol] + 0.00118721 2'-O-all-cis-5,9,12,15-octadecatetraenoyl-sulfoquinovosyldiacylglycerol (2'-18:4(5,9,12,15)/18:2(9Z,12Z)/16:0) [cytosol] + 0.00118944 2'-O-all-cis-5,9,12,15-octadecatetraenoyl-sulfoquinovosyldiacylglycerol (2'-18:4(5,9,12,15)/18:3(9Z,12Z,15Z)/16:0) [cytosol] + 0.00118279 2'-O-all-cis-5,9,12-octadecatrienoyl-sulfoquinovosyldiacylglycerol (2'-18:3(5,9,12)/18:1(11Z)/16:0) [cytosol] + 0.00118279 2'-O-all-cis-5,9,12-octadecatrienoyl-sulfoquinovosyldiacylglycerol (2'-18:3(5,9,12)/18:1(9Z)/16:0) [cytosol] + 0.001185 2'-O-all-cis-5,9,12-octadecatrienoyl-sulfoquinovosyldiacylglycerol (2'-18:3(5,9,12)/18:2(9Z,12Z)/16:0) [cytosol] + 0.00118722 2'-O-all-cis-5,9,12-octadecatrienoyl-sulfoquinovosyldiacylglycerol (2'-18:3(5,9,12)/18:3(9Z,12Z,15Z)/16:0) [cytosol] + 29.9486 ATP [cytosol] + 0.0252635 Butyrate (n-C4:0) [cytosol] + 0.00141171 beta-Carotene [thylakoid Lumen] + 0.0100836 Chlorophyll a [thylakoid Lumen] + 0.0165469 Chlorophyll b [thylakoid Lumen] + 0.104206 CTP [cytosol] + 0.00242254 L-Cysteine [cytosol] + 0.00217969 dATP [cytosol] + 0.00387501 dCTP [cytosol] + 0.0017281 Digalactosyldiacylglycerol (1-(9Z)-octadecenoyl,2-hexadecanoyl, 18:1(9Z)/16:0) [chloroplast] + 0.000299752 Digalactosyldiacylglycerol (1-(9Z)-octadecenoyl,2-(7Z)-hexadecenoyl, 18:1(9Z)/16:1(7Z)) [chloroplast] + 0.000299752 Digalactosyldiacylglycerol (1-(9Z)-octadecenoyl,2-(9Z)-hexadecenoyl, 18:1(9Z)/16:1(9Z)) [chloroplast] + 0.000400552 Digalactosyldiacylglycerol (1-(9Z)-octadecenoyl,2-(7Z,10Z)-hexadecadienoyl, 18:1(9Z)/16:2(7Z,10Z)) [chloroplast] + 0.000200717 Digalactosyldiacylglycerol (1-(9Z)-octadecenoyl,2-(4Z,7Z,10Z)-hexadecatrienoyl, 18:1(9Z)/16:3(4Z,7Z,10Z)) [chloroplast] + 0.000200717 Digalactosyldiacylglycerol (1-(9Z)-octadecenoyl,2-(7Z,10Z,13Z)-hexadecatrienoyl, 18:1(9Z)/16:3(7Z,10Z,13Z)) [chloroplast] + 0.00333054 Digalactosyldiacylglycerol (1-(9Z,12Z)-octadecadienoyl,2-hexadecanoyl, 18:2(9Z,12Z)/16:0) [chloroplast] + 0.00030041 Digalactosyldiacylglycerol (1-(9Z,12Z)-octadecadienoyl,2-(7Z)-hexadecenoyl, 18:2(9Z,12Z)/16:1(7Z)) [chloroplast] + 0.00030041 Digalactosyldiacylglycerol (1-(9Z,12Z)-octadecadienoyl,2-(9Z)-hexadecenoyl, 18:2(9Z,12Z)/16:1(9Z)) [chloroplast] + 0.000535244 Digalactosyldiacylglycerol (1-(9Z,12Z)-octadecadienoyl,2-(7Z,10Z)-hexadecadienoyl, 18:2(9Z,12Z)/16:2(7Z,10Z)) [chloroplast] + 0.000268213 Digalactosyldiacylglycerol (1-(9Z,12Z)-octadecadienoyl,2-(4Z,7Z,10Z)-hexadecatrienoyl, 18:2(9Z,12Z)/16:3(4Z,7Z,10Z)) [chloroplast] + 0.000268213 Digalactosyldiacylglycerol (1-(9Z,12Z)-octadecadienoyl,2-(7Z,10Z,13Z)-hexadecatrienoyl, 18:2(9Z,12Z)/16:3(7Z,10Z,13Z)) [chloroplast] + 0.00240328 Digalactosyldiacylglycerol (1-(9Z,12Z,15Z)-octadecatrienoyl,2-hexadecanoyl, 18:3(9Z,12Z,15Z)/16:0) [chloroplast] + 0.000536431 Digalactosyldiacylglycerol (1-(9Z,12Z,15Z)-octadecatrienoyl,2-(7Z,10Z)-hexadecadienoyl, 18:3(9Z,12Z,15Z)/16:2(7Z,10Z)) [chloroplast] + 0.000739223 Digalactosyldiacylglycerol (1-(9Z,12Z,15Z)-octadecatrienoyl,2-(4Z,7Z,10Z)-hexadecatrienoyl, 18:3(9Z,12Z,15Z)/16:3(4Z,7Z,10Z)) [chloroplast] + 0.000739223 Digalactosyldiacylglycerol (1-(9Z,12Z,15Z)-octadecatrienoyl,2-(7Z,10Z,13Z)-hexadecatrienoyl, 18:3(9Z,12Z,15Z)/16:3(7Z,10Z,13Z)) [chloroplast] + 0.000269407 Digalactosyldiacylglycerol (1-(9Z,12Z,15Z)-octadecatrienoyl,2-(4Z,7Z,10Z,13Z)-hexadecatetraenoyl, 18:3(9Z,12Z,15Z)/16:4(4Z,7Z,10Z,13Z)) [chloroplast] + 0.00387501 dGTP [cytosol] + 7.6956e-05 diacylglyceryl-N,N,N-trimethylhomoserine (16:0/18:1(11Z)) [cytosol] + 7.6956e-05 diacylglyceryl-N,N,N-trimethylhomoserine (16:0/18:1(9Z)) [cytosol] + 0.00111119 diacylglyceryl-N,N,N-trimethylhomoserine (16:0/18:2(9Z,12Z)) [cytosol] + 0.00389987 diacylglyceryl-N,N,N-trimethylhomoserine (16:0/18:3(5Z,9Z,12Z)) [cytosol] + 0.00209495 diacylglyceryl-N,N,N-trimethylhomoserine (16:0/18:4(5Z,9Z,12Z,15Z)) [cytosol] + 7.43346e-05 diacylglyceryl-N,N,N-trimethylhomoserine (18:1(11Z)/18:1(11Z)) [cytosol] + 7.43346e-05 diacylglyceryl-N,N,N-trimethylhomoserine (18:1(11Z)/18:1(9Z)) [cytosol] + 0.000201233 diacylglyceryl-N,N,N-trimethylhomoserine (18:1(11Z)/18:2(9Z,12Z)) [cytosol] + 0.000403535 diacylglyceryl-N,N,N-trimethylhomoserine (18:1(11Z)/18:3(5Z,9Z,12Z)) [cytosol] + 0.000269737 diacylglyceryl-N,N,N-trimethylhomoserine (18:1(11Z)/18:4(5Z,9Z,12Z,15Z)) [cytosol] + 7.43346e-05 diacylglyceryl-N,N,N-trimethylhomoserine (18:1(9Z)/18:1(11Z)) [cytosol] + 7.43346e-05 diacylglyceryl-N,N,N-trimethylhomoserine (18:1(9Z)/18:1(9Z)) [cytosol] + 0.000201233 diacylglyceryl-N,N,N-trimethylhomoserine (18:1(9Z)/18:2(9Z,12Z)) [cytosol] + 0.000403535 diacylglyceryl-N,N,N-trimethylhomoserine (18:1(9Z)/18:3(5Z,9Z,12Z)) [cytosol] + 0.000269737 diacylglyceryl-N,N,N-trimethylhomoserine (18:1(9Z)/18:4(5Z,9Z,12Z,15Z)) [cytosol] + 7.45306e-05 diacylglyceryl-N,N,N-trimethylhomoserine (18:2(9Z,12Z)/18:1(11Z)) [cytosol] + 7.45306e-05 diacylglyceryl-N,N,N-trimethylhomoserine (18:2(9Z,12Z)/18:1(9Z)) [cytosol] + 0.00040353 diacylglyceryl-N,N,N-trimethylhomoserine (18:2(9Z,12Z)/18:2(9Z,12Z)) [cytosol] + 0.00161842 diacylglyceryl-N,N,N-trimethylhomoserine (18:2(9Z,12Z)/18:3(5Z,9Z,12Z)) [cytosol] + 7.5126e-05 diacylglyceryl-N,N,N-trimethylhomoserine (18:2(9Z,12Z)/18:4(5Z,9Z,12Z,15Z)) [cytosol] + 0.000336279 diacylglyceryl-N,N,N-trimethylhomoserine (18:3(9Z,12Z,15Z)/18:1(11Z)) [cytosol] + 0.000336279 diacylglyceryl-N,N,N-trimethylhomoserine (18:3(9Z,12Z,15Z)/18:1(9Z)) [cytosol] + 0.00108183 diacylglyceryl-N,N,N-trimethylhomoserine (18:3(9Z,12Z,15Z)/18:3(5Z,9Z,12Z)) [cytosol] + 0.000406767 diacylglyceryl-N,N,N-trimethylhomoserine (18:3(9Z,12Z,15Z)/18:4(5Z,9Z,12Z,15Z)) [cytosol] + 0.00217969 dTTP [cytosol] + 0.696996 D-Galactose [cytosol] + 0.081155 L-Glutamine [cytosol] + 0.081155 L-Glutamate [cytosol] + 0.102958 Glycine [cytosol] + 0.0120835 Glycerol [cytosol] + 0.104206 GTP [cytosol] + 29.89 H2O [cytosol] + 0.00121127 L-Histidine [cytosol] + 0.0327043 L-Isoleucine [cytosol] + 0.0823663 L-Leucine [cytosol] + 0.000655436 Loroxanthin [thylakoid Lumen] + 0.00126045 Lutein [thylakoid Lumen] + 0.018169 L-Lysine [cytosol] + 0.328363 D-Mannose [cytosol] + 0.00242254 L-Methionine [cytosol] + 0.000200493 Monogalactosyldiacylglycerol (1-(9Z,12Z)-octadecadienoyl,2-hexadecanoyl, 18:2(9Z,12Z)/16:0) [chloroplast] + 0.00020103 Monogalactosyldiacylglycerol (1-(9Z,12Z)-octadecadienoyl,2-(7Z)-hexadecenoyl, 18:2(9Z,12Z)/16:1(7Z)) [chloroplast] + 0.00020103 Monogalactosyldiacylglycerol (1-(9Z,12Z)-octadecadienoyl,2-(9Z)-hexadecenoyl, 18:2(9Z,12Z)/16:1(9Z)) [chloroplast] + 0.000403142 Monogalactosyldiacylglycerol (1-(9Z,12Z)-octadecadienoyl,2-(7Z,10Z)-hexadecadienoyl, 18:2(9Z,12Z)/16:2(7Z,10Z)) [chloroplast] + 0.000404224 Monogalactosyldiacylglycerol (1-(9Z,12Z)-octadecadienoyl,2-(4Z,7Z,10Z)-hexadecatrienoyl, 18:2(9Z,12Z)/16:3(4Z,7Z,10Z)) [chloroplast] + 0.000404224 Monogalactosyldiacylglycerol (1-(9Z,12Z)-octadecadienoyl,2-(7Z,10Z,13Z)-hexadecatrienoyl, 18:2(9Z,12Z)/16:3(7Z,10Z,13Z)) [chloroplast] + 0.00324254 Monogalactosyldiacylglycerol (1-(9Z,12Z)-octadecadienoyl,2-(4Z,7Z,10Z,13Z)-hexadecatetraenoyl, 18:2(9Z,12Z)/16:4(4Z,7Z,10Z,13Z)) [chloroplast] + 0.00020103 Monogalactosyldiacylglycerol (1-(9Z,12Z,15Z)-octadecatrienoyl,2-hexadecanoyl, 18:3(9Z,12Z,15Z)/16:0) [chloroplast] + 0.00040423 Monogalactosyldiacylglycerol (1-(9Z,12Z,15Z)-octadecatrienoyl,2-(7Z,10Z)-hexadecadienoyl, 18:3(9Z,12Z,15Z)/16:2(7Z,10Z)) [chloroplast] + 0.00324254 Monogalactosyldiacylglycerol (1-(9Z,12Z,15Z)-octadecatrienoyl,2-(4Z,7Z,10Z)-hexadecatrienoyl, 18:3(9Z,12Z,15Z)/16:3(4Z,7Z,10Z)) [chloroplast] + 0.00324254 Monogalactosyldiacylglycerol (1-(9Z,12Z,15Z)-octadecatrienoyl,2-(7Z,10Z,13Z)-hexadecatrienoyl, 18:3(9Z,12Z,15Z)/16:3(7Z,10Z,13Z)) [chloroplast] + 0.0284491 Monogalactosyldiacylglycerol (1-(9Z,12Z,15Z)-octadecatrienoyl,2-(4Z,7Z,10Z,13Z)-hexadecatetraenoyl, 18:3(9Z,12Z,15Z)/16:4(4Z,7Z,10Z,13Z)) [chloroplast] + 0.0005546 Neoxanthin [thylakoid Lumen] + 0.00191944 1-Phosphatidyl-D-myo-inositol (1-(11Z)-octadecenoyl,2-hexadecanoyl, 18:1(11Z)/16:0) [cytosol] + 0.000258387 1-Phosphatidyl-D-myo-inositol (1-(9Z)-octadecenoyl,2-hexadecanoyl, 18:1(9Z)/16:0) [cytosol] + 0.00234571 phosphatidylethanolamine (18:0/18:3(5Z,9Z,12Z)) [cytosol] + 0.000653357 phosphatidylethanolamine (18:0/18:4(5Z,9Z,12Z,15Z)) [cytosol] + 0.00310733 phosphatidylethanolamine (18:1(11Z)/18:3(5Z,9Z,12Z)) [cytosol] + 0.000127175 phosphatidylethanolamine (18:1(11Z)/18:4(5Z,9Z,12Z,15Z)) [cytosol] + 9.41615e-05 phosphatidylethanolamine (18:1(9Z)/18:3(5Z,9Z,12Z)) [cytosol] + 3.85379e-06 phosphatidylethanolamine (18:1(9Z)/18:4(5Z,9Z,12Z,15Z)) [cytosol] + 0.000196544 phosphatidylethanolamine (18:2(9Z,12Z)/18:3(5Z,9Z,12Z)) [cytosol] + 0.000611114 Phosphatidylglycerol (1-(11Z)-octadecenoyl,2-hexadecanoyl, 18:1(11Z)/16:0) [chloroplast] + 0.000449362 Phosphatidylglycerol (1-(11Z)-octadecenoyl,2-(3E)-hexadecenoyl, 18:1(11Z)/16:1(3E)) [chloroplast] + 0.000611114 Phosphatidylglycerol (1-(9Z)-octadecenoyl,2-hexadecanoyl, 18:1(9Z)/16:0) [chloroplast] + 0.000449362 Phosphatidylglycerol (1-(9Z)-octadecenoyl,2-(3E)-hexadecenoyl, 18:1(9Z)/16:1(3E)) [chloroplast] + 0.00073531 Phosphatidylglycerol (1-(9Z,12Z)-octadecadienoyl,2-hexadecanoyl, 18:2(9Z,12Z)/16:0) [chloroplast] + 0.00335883 Phosphatidylglycerol (1-(9Z,12Z)-octadecadienoyl,2-(3E)-hexadecenoyl, 18:2(9Z,12Z)/16:1(3E)) [chloroplast] + 0.000737304 Phosphatidylglycerol (1-(9Z,12Z,15Z)-octadecatrienoyl,2-hexadecanoyl, 18:3(9Z,12Z,15Z)/16:0) [chloroplast] + 0.00123218 Phosphatidylglycerol (1-(9Z,12Z,15Z)-octadecatrienoyl,2-(3E)-hexadecenoyl, 18:3(9Z,12Z,15Z)/16:1(3E)) [chloroplast] + 0.0339155 L-Phenylalanine [cytosol] + 0.030046 Propionate (n-C3:0) [cytosol] + 0.0472395 L-Proline [cytosol] + 1.03784e-06 Rhodopsin [eyespot] + 0.0205916 L-Serine [cytosol] + 0.00244536 Sulfoquinovosyldiacylglycerol (dihexadecanoyl, n-C16:0) [chloroplast] + 0.000483215 Sulfoquinovosyldiacylglycerol (1-(11Z)-octadecenoyl,2-hexadecanoyl, 18:1(11Z)/16:0) [chloroplast] + 0.000483215 Sulfoquinovosyldiacylglycerol (1-(9Z)-octadecenoyl,2-hexadecanoyl, 18:1(9Z)/16:0) [chloroplast] + 0.000726603 Sulfoquinovosyldiacylglycerol (1-(9Z,12Z)-octadecadienoyl,2-hexadecanoyl, 18:2(9Z,12Z)/16:0) [chloroplast] + 0.000776961 Sulfoquinovosyldiacylglycerol (1-(9Z,12Z,15Z)-octadecatrienoyl,2-hexadecanoyl, 18:3(9Z,12Z,15Z)/16:0) [chloroplast] + 0.00640793 starch n=300 repeat units (80 repeat units amylose, 220 repeat units amylopectin, corresponds to maize starch) [chloroplast] + 0.00132863 Triacylglycerol (16:0/18:1(11Z)/16:0) [cytosol] + 0.00128536 Triacylglycerol (16:0/18:1(11Z)/18:0) [cytosol] + 0.00128838 Triacylglycerol (16:0/18:1(11Z)/18:1(11Z)) [cytosol] + 0.00128838 Triacylglycerol (16:0/18:1(11Z)/18:1(9Z)) [cytosol] + 0.00129445 Triacylglycerol (16:0/18:1(11Z)/18:3(5Z,9Z,12Z)) [cytosol] + 0.0012975 Triacylglycerol (16:0/18:1(11Z)/18:4(5Z,9Z,12Z,15Z)) [cytosol] + 0.00132863 Triacylglycerol (16:0/18:1(9Z)/16:0) [cytosol] + 0.00128536 Triacylglycerol (16:0/18:1(9Z)/18:0) [cytosol] + 0.00128838 Triacylglycerol (16:0/18:1(9Z)/18:1(11Z)) [cytosol] + 0.00128838 Triacylglycerol (16:0/18:1(9Z)/18:1(9Z)) [cytosol] + 0.00129445 Triacylglycerol (16:0/18:1(9Z)/18:3(5Z,9Z,12Z)) [cytosol] + 0.0012975 Triacylglycerol (16:0/18:1(9Z)/18:4(5Z,9Z,12Z,15Z)) [cytosol] + 0.00128536 Triacylglycerol (18:0/18:1(9Z)/16:0) [cytosol] + 0.00124483 Triacylglycerol (18:0/18:1(9Z)/18:0) [cytosol] + 0.00124766 Triacylglycerol (18:0/18:1(9Z)/18:1(11Z)) [cytosol] + 0.00124766 Triacylglycerol (18:0/18:1(9Z)/18:1(9Z)) [cytosol] + 0.00125335 Triacylglycerol (18:0/18:1(9Z)/18:3(5Z,9Z,12Z)) [cytosol] + 0.00125621 Triacylglycerol (18:0/18:1(9Z)/18:4(5Z,9Z,12Z,15Z)) [cytosol] + 0.00128838 Triacylglycerol (18:1(11Z)/18:1(11Z)/16:0) [cytosol] + 0.00124766 Triacylglycerol (18:1(11Z)/18:1(11Z)/18:0) [cytosol] + 0.00125051 Triacylglycerol (18:1(11Z)/18:1(11Z)/18:1(11Z)) [cytosol] + 0.00125051 Triacylglycerol (18:1(11Z)/18:1(11Z)/18:1(9Z)) [cytosol] + 0.00125622 Triacylglycerol (18:1(11Z)/18:1(11Z)/18:3(5Z,9Z,12Z)) [cytosol] + 0.0012591 Triacylglycerol (18:1(11Z)/18:1(11Z)/18:4(5Z,9Z,12Z,15Z)) [cytosol] + 0.00128838 Triacylglycerol (18:1(11Z)/18:1(9Z)/16:0) [cytosol] + 0.00124766 Triacylglycerol (18:1(11Z)/18:1(9Z)/18:0) [cytosol] + 0.00125051 Triacylglycerol (18:1(11Z)/18:1(9Z)/18:1(11Z)) [cytosol] + 0.00125051 Triacylglycerol (18:1(11Z)/18:1(9Z)/18:1(9Z)) [cytosol] + 0.00125622 Triacylglycerol (18:1(11Z)/18:1(9Z)/18:3(5Z,9Z,12Z)) [cytosol] + 0.0012591 Triacylglycerol (18:1(11Z)/18:1(9Z)/18:4(5Z,9Z,12Z,15Z)) [cytosol] + 0.00128838 Triacylglycerol (18:1(9Z)/18:1(11Z)/16:0) [cytosol] + 0.00124766 Triacylglycerol (18:1(9Z)/18:1(11Z)/18:0) [cytosol] + 0.00125051 Triacylglycerol (18:1(9Z)/18:1(11Z)/18:1(11Z)) [cytosol] + 0.00125051 Triacylglycerol (18:1(9Z)/18:1(11Z)/18:1(9Z)) [cytosol] + 0.00125622 Triacylglycerol (18:1(9Z)/18:1(11Z)/18:3(5Z,9Z,12Z)) [cytosol] + 0.0012591 Triacylglycerol (18:1(9Z)/18:1(11Z)/18:4(5Z,9Z,12Z,15Z)) [cytosol] + 0.00128838 Triacylglycerol (18:1(9Z)/18:1(9Z)/16:0) [cytosol] + 0.00124766 Triacylglycerol (18:1(9Z)/18:1(9Z)/18:0) [cytosol] + 0.00125051 Triacylglycerol (18:1(9Z)/18:1(9Z)/18:1(11Z)) [cytosol] + 0.00125051 Triacylglycerol (18:1(9Z)/18:1(9Z)/18:1(9Z)) [cytosol] + 0.00125622 Triacylglycerol (18:1(9Z)/18:1(9Z)/18:3(5Z,9Z,12Z)) [cytosol] + 0.0012591 Triacylglycerol (18:1(9Z)/18:1(9Z)/18:4(5Z,9Z,12Z,15Z)) [cytosol] + 0.0823663 L-Threonine [cytosol] + 0.00121127 L-Tryptophan [cytosol] + 0.00121127 L-Tyrosine [cytosol] + 0.0586156 UTP [cytosol] + 0.0593522 L-Valine [cytosol] + 0.000352927 Violaxanthin [thylakoid Lumen] + 0.000302509 Zeaxanthin [thylakoid Lumen] => 29.89 ADP [cytosol] + 29.89 H+ [cytosol] + 29.89 Phosphate [cytosol]